One subsystem of AGORA2 Lactobacillus paracasei subsp paracasei ATCC 25302, a genome-scale metabolic model of Lactobacillus paracasei subsp paracasei ATCC 25302, version 2.01: 5 reactions and 6 genes.
Reactions are grouped by the subsystem they have in other AGORA2 strains.

1. Ferroxidase, EC 1.16.3.1
   4 Fe2+ + 4 H+ + O2 => 4 Fe3+ + 2 H2O  (cytoplasm)
   Genes: 525337.3.peg.1800
   MetaNetX MNXR2250

2. GTP diphosphokinase, EC 2.7.6.5
   ATP + GTP => AMP + Guanosine 3-diphosphate 5-triphosphate + H+  (cytoplasm)
   Genes: 525337.3.peg.572 or 525337.3.peg.951
   MetaNetX MNXR69192

3. Riboflavin Kinase, EC 2.7.1.26
   ATP + Riboflavin => ADP + FMN + H+  (cytoplasm)
   Genes: 525337.3.923_19_17.peg
   KEGG R00549; MetaNetX MNXR103429

4. FMN Adenylyltransferase, EC 2.7.7.2
   ATP + FMN + H+ => FAD + Diphosphate  (cytoplasm)
   Genes: 525337.3.923_19_17.peg
   Rhea 17240; KEGG R00161; MetaNetX MNXR95501

5. FMN reductase, EC 1.5.1.29
   FMN + H+ + NADPH => Reduced FMN + NADP+  (cytoplasm)
   Genes: 525337.3.peg.1129 or 525337.3.peg.2311
   MetaNetX MNXR68997

Genes: 525337.3.peg.1800, 525337.3.923_19_17.peg, 525337.3.peg.1129, 525337.3.peg.2311, 525337.3.peg.572, 525337.3.peg.951

Subsystem: Vitamin B2 metabolism